Benzoate degradation in Pannonibacter phragmitetus
Subsystem of KBase model GCF_001484065.1, a genome-scale metabolic model of Pannonibacter phragmitetus. It holds 7 reactions and 12 genes.
The model file names no subsystems; reactions are grouped by the subsystem or pathway that their identifiers have in BiGG, VMH, KEGG or MetaCyc, so a group may be only a fragment of its pathway.

reaction | equation | compartment | EC | gene rule | PMID
rxn01452_c0: (S)-3-Hydroxybutanoyl-CoA:NADP+ oxidoreductase | NADP + (S)-3-Hydroxybutyryl-CoA <-> NADPH + H+ + Acetoacetyl-CoA | cytosol | 1.1.1.157 | APZ00_RS06750 and APZ00_RS16670 | -
rxn00588_c0: Catechol:oxygen 1,2-oxidoreductase(decyclizing) | O2 + Catechol -> 2 H+ + cis,cis-Muconate | cytosol | 1.13.11.1 | APZ00_RS02530 and APZ00_RS12195 | -
rxn01192_c0: Protocatechuate:oxygen 3,4-oxidoreductase (decyclizing) | O2 + Protocatechuate -> 2 H+ + 3-Carboxy-cis,cis-muconate | cytosol | 1.13.11.3 | APZ00_RS22490 or APZ00_RS22485 | -
rxn02369_c0: 2-Carboxy-2,5-dihydro-5-oxofuran-2-acetate lyase (decyclizing) | 4-Carboxymuconolactone <-> H+ + 3-Carboxy-cis,cis-muconate | cytosol | 5.5.1.2 | APZ00_RS22495 | -
rxn02483_c0: 4-Carboxymuconolactone carboxy-lyase | H+ + 4-Carboxymuconolactone -> CO2 + 3-oxoadipate-enol-lactone | cytosol | 4.1.1.44 | APZ00_RS22480 and APZ00_RS13685 | -
rxn02144_c0: 4-Carboxymethylbut-3-en-4-olide enol-lactonohydrolase | H2O + 3-oxoadipate-enol-lactone -> H+ + 3-Oxoadipate | cytosol | 3.1.1.24 | APZ00_RS11820 and APZ00_RS22475 | -
rxn02788_c0: 4-oxalocrotonate tautomerase | 2-Hydroxymuconate -> 4-Oxalocrotonate | cytosol | 5.3.2.-, 5.3.2.6 | APZ00_RS11300 | -

Genes: APZ00_RS06750, APZ00_RS16670, APZ00_RS02530, APZ00_RS12195, APZ00_RS22490, APZ00_RS22485, APZ00_RS22480, APZ00_RS13685, APZ00_RS22495, APZ00_RS11820, APZ00_RS22475, APZ00_RS11300